AGORA2 Streptococcus sanguinis SK72, a genome-scale metabolic model of Streptococcus sanguinis SK72: subsystems with one or two reactions

Carbon fixation pathways in prokaryotes
1. 3-Hydroxypropionyl-CoA hydro-lyase (3HPCOAHL)
   3-hydroxypropanoyl-CoA(4-) ⇌ H2O + acryloyl-CoA(4-)  (cytosol)
   Genes: WP_002902458.1

Steroid metabolism
1. Acetyl-CoA:cortisol O-acetyltransferase (ACCOACORAT)
   Acetyl-CoA + cortisol ⇌ CoA + Hydrocortisone acetate  (cytosol)
   Genes: WP_002905377.1

Biotin metabolism
1. biotin-carboxyl-carrier-protein:carbon-dioxide ligase (ADP-forming) (BTNCLi)
   Holocarboxylase (biotin covalent bound to Lys residue of apoC) + ATP + Bicarbonate → ADP + Carboxybiotin-carboxyl-carrier protein + H+ + phosphate  (cytosol)
   Genes: (unknown gene and HMPREF9381_RS07360 and HMPREF9381_RS02920 and HMPREF9381_RS02930) or WP_002905719.1

Atrazine degradation
1. biuret amidohydrolase (BUAMDH)
   Biuret + H2O ⇌ Allophanate + Ammonium  (cytosol)
   Genes: HMPREF9381_RS02150 or WP_002905390.1 or HMPREF9381_RS09820 or WP_002903844.1
2. Biuret amidohydrolase (BURTADH)
   Biuret + H2O + H+ ⇌ CO2 + Ammonium + Urea  (cytosol)
   Genes: HMPREF9381_RS09820 or WP_002903844.1 or HMPREF9381_RS02150 or WP_002905390.1

C5-branched dibasic acid metabolism
1. (3S)-citryl-CoA oxaloacetate-lyase (acetyl-CoA-forming) (CCOAOAAL)
   (3S)-Citryl-CoA ⇌ Acetyl-CoA + H+ + Oxaloacetate  (cytosol)
   Genes: HMPREF9381_RS10015 or WP_002897011.1
2. methyloxaloacetate carboxy-lyase (2-oxobutanoate-forming) (MOACL)
   2-Oxobutanoate + CO2 ⇌ H+ + Methyloxaloacetate  (cytosol)
   Genes: HMPREF9381_RS10375 or WP_002903732.1

Toluene degradation
1. 4-Carboxymethyl-4-methylbut-2-en-1,4-olide methylmutase (CMMBMM)
   4-Methylmuconolactone ⇌ 3-Methylmuconolactone  (cytosol)
   Genes: WP_002898829.1

Nicotine degradation
1. 2,6-dihydroxypseudooxynicotine hydrolase (DHPONHL)
   2,6-Dihydroxypseudooxynicotine + H2O ⇌ 2,6-Dihydroxypyridine + 4-Methylaminobutyrate + H+  (cytosol)
   Genes: HMPREF9381_RS09755

Heparan sulfate degradation
1. B-galactosidase (Lactulose) (GALASE_LACTL)
   H2O + Lactulose → D-Fructose + D-Galactose  (cytosol)
   Genes: 888809.3.138_15.peg

Ascorbate and aldarate metabolism
1. galactarate dehydratase (GALCTD), EC 4.2.1.42
   D-Galactarate → 5-Dehydro-4-deoxy-D-glucarate + H2O  (cytosol)
   Genes: WP_002904716.1 or HMPREF9381_RS05560
2. L-Gulono-1,4-lactone lactonohydrolase (LGCN14LACH)
   L-gulono-1,4-lactone + H2O ⇌ L-gulonate + H+  (cytosol)
   Genes: WP_002905694.1

Bile acid metabolism
1. Glycodeoxycholate hydrolysis by bile salt hydrolase (EC 3.5.1.24) (GDCABSHe)
   Glycodeoxycholic Acid + H2O → deoxycholic acid + Glycine + H+  (extracellular space)
   Genes: HMPREF9381_RS08410 or WP_002894996.1 or HMPREF9381_RS07970 or WP_002904439.1
2. Taurodeoxycholate hydrolysis by bile salt hydrolase (EC 3.5.1.24) (TDCABSHe)
   H2O + Taurodeoxycholic acid → deoxycholic acid + Taurine  (extracellular space)
   Genes: HMPREF9381_RS08410 or HMPREF9381_RS07970 or WP_002904439.1 or WP_002894996.1

tRNA Charging
1. glutamyl-tRNA reductase (GLUTRR), EC 1.2.1.70
   L-Glutamyl-tRNA(Glu) + H+ + NADPH → L-Glutamate 1-semialdehyde + NADP+ + tRNA (Glu)  (cytosol)
   Genes: WP_002903867.1 or HMPREF9381_RS09690
2. Glutamyl-tRNA synthetase (GLUTRS), EC 6.1.1.17
   ATP + L-glutamate + tRNA (Glu) → AMP + L-Glutamyl-tRNA(Glu) + Diphosphate  (cytosol)
   Genes: HMPREF9381_RS01845

Geraniol degradation
1. geranial:NAD+ oxidoreductase (GRNLOR)
   H2O + NAD+ + trans-Citral ⇌ Geranic acid + 2 H+ + NADH  (cytosol)
   Genes: HMPREF9381_RS06520 or WP_002904512.1
2. 3-hydroxy-3-(4-methylpent-3-en-1-yl)glutaryl-CoA acetate-lyase (HMPGCOAAL)
   3-Hydroxy-3-(4-methylpent-3-en-1-yl)glutaryl-CoA ⇌ 7-Methyl-3-oxo-6-octenoyl-CoA + Acetate  (cytosol)
   Genes: WP_002905748.1 or HMPREF9381_RS00345

Xylene degradation
1. 2-Hydroxy-6-oxo-7-methylocta-2,4-dienoate acylhydrolase (HMODAH)
   2-Hydroxy-6-oxo-7-methylocta-2,4-dienoate + H2O ⇌ H+ + Isobutyrate, 2-Methylpropanoate + 2-Oxopent-4-enoate  (cytosol)
   Genes: HMPREF9381_RS09755
2. 2-hydroxymuconic semi-aldehyde (m-xylene) (HMSALD)
   Acetate + H+ + 2-Oxopent-4-enoate ⇌ 2-Hydroxy-6-oxo-hept-2,4-dienoate + H2O  (cytosol)
   Genes: HMPREF9381_RS09755

Glycosphingolipid metabolism
1. Beta-Galactosidase (HMR_0819), EC 3.2.1.23
   gibberellin A1(1-) + H2O → GA2 + D-Galactose  (cytosol)
   Genes: WP_002903655.1 or HMPREF9381_RS10675 or HMPREF9381_RS00470 or WP_002905728.1

Arachidonic acid metabolism
1. Glutathione Peroxidase (HMR_0960), EC 1.11.1.9
   5(S)-HPETE(1-) + 2 Reduced glutathione → 5(S)-HETE + Oxidized glutathione + H2O  (cytosol)
   Genes: WP_002904937.1

Biosynthesis of siderophore group nonribosomal peptides
1. isochorismatase (ICHORT), EC 3.3.2.1
   H2O + Isochorismate → 2,3-Dihydro-2,3-dihydroxybenzoate + Pyruvate  (cytosol)
   Genes: WP_002903943.1 or WP_002903959.1 or WP_002905468.1 or HMPREF9381_RS09265

Histone phosphorylation
1. [Protein]-L-serine epimerase (LSERE)
   Protein serine ⇌ [Protein]-D-serine  (cytosol)
   Genes: WP_002897022.1 or HMPREF9381_RS03600
2. ATP:protein-L-histidine N(pi)-phosphotransferase (PHPT)
   ATP + Protein histidine → ADP + H+ + Protein N-pros-phosphohistidine  (cytosol)
   Genes: WP_002903573.1 or WP_002903917.1 or HMPREF9381_RS11040

Limonene and pinene degradation
1. cis-2-Methyl-5-isopropylhexa-2,5-dienal dehydrogenase (MIPHDDH)
   cis-2-Methyl-5-isopropylhexa-2,5-dienal + H2O + NAD+ ⇌ cis-2-Methyl-5-isopropylhexa-2,5-dienoic acid + 2 H+ + NADH  (cytosol)
   Genes: HMPREF9381_RS06520 or WP_002904512.1
2. trans-2-Methyl-5-isopropylhexa-2,5-dienal dehydrogenase (TMIPHDH)
   H2O + NAD+ + trans-2-Methyl-5-isopropylhexa-2,5-dienal ⇌ 2 H+ + NADH + trans-2-Methyl-5-isopropylhexa-2,5-dienoic acid  (cytosol)
   Genes: WP_002904512.1 or HMPREF9381_RS06520

Primary amine metabolism
1. N-Methyl-2-oxoglutaramate methylamidohydrolase (MOGMAH)
   H2O + N-Methyl-2-oxoglutaramate ⇌ 2-Oxoglutarate + methylammonium  (cytosol)
   Genes: WP_002905717.1 or WP_002905327.1 or WP_002903554.1 or WP_009660204.1

Oxalate metabolism
1. Oxalate:CoA ligase (AMP-forming) (OXACOAL), EC 6.2.1.8
   ATP + CoA + H+ + oxalate(2-) ⇌ AMP + oxalyl-CoA + Diphosphate  (cytosol)
   Genes: HMPREF9381_RS09790

Cyanoamino acid metabolism
1. (Z)-phenylacetaldehyde-oxime hydro-lyase (PACALDOHL)
   (Z)-Phenylacetaldehyde oxime ⇌ Benzyl cyanide + H2O  (cytosol)
   Genes: HMPREF9381_RS09390 or WP_032913526.1

Oxidative phosphorylation
1. Inorganic Diphosphatase (PPA), EC 3.6.1.1
   H2O + Diphosphate → H+ + 2 phosphate  (cytosol)
   Genes: WP_002905110.1 or HMPREF9381_RS03775

Lipoate metabolism
1. RE1944 (RE1944C), EC 2.3.1.65
   ATP + Lipoate ⇌ lipoyl-AMP(1-) + Diphosphate  (cytosol)
   Genes: HMPREF9381_RS06620

Isoquinoline alkaloid biosynthesis
1. (R)-reticuline:NADP+ oxidoreductase (RTCLNOR)
   1,2-Dehydroreticulinium + NADPH ⇌ NADP+ + (R)-Reticuline  (cytosol)
   Genes: WP_002903891.1

Carbon fixation in photosynthetic organisms
1. Sedoheptulose 1,7-bisphosphate 1-phosphohydrolase (S17BPH)
   H2O + Sedoheptulose 1,7-bisphosphate → phosphate + Sedoheptulose 7-phosphate  (cytosol)
   Genes: HMPREF9381_RS05440

Selenoamino acid metabolism
1. Se-Adenosylselenohomocysteine Hydrolase (SEAHCYSHYD), EC 3.3.1.1
   H2O + Se-Adenosylselenohomocysteine → Adenosine + Selenohomocysteine  (cytosol)
   Genes: WP_002905468.1 or HMPREF9381_RS09265 or WP_002903959.1 or WP_002903943.1

ROS detoxification
1. Superoxide Dismutase (SPODM), EC 1.15.1.1
   2 H+ + 2 superoxide → Hydrogen peroxide + O2  (cytosol)
   Genes: HMPREF9381_RS08615
2. hydrogen peroxide reductase (thioredoxin) (THIORDXi), EC 1.11.1.7
   Hydrogen peroxide + Reduced thioredoxin → 2 H2O + Oxidized thioredoxin  (cytosol)
   Genes: WP_002904457.1 or WP_002904463.1 or HMPREF9381_RS02205 or HMPREF9381_RS10270

Taurine and hypotaurine metabolism
1. Hypotaurine:NAD+ Oxidoreductase (r0381)
   H2O + Hypotaurine + NAD+ ⇌ H+ + NADH + Taurine  (cytosol)
   Genes: WP_032913619.1
2. L-arginine:taurine amidinotransferase (TAUAT)
   L-arginine + Taurine ⇌ Ornithine + Taurocyamine  (cytosol)
   Genes: HMPREF9381_RS02180 or HMPREF9381_RS10610 or WP_032908308.1

Others
1. triphosphoribosyl-dephospho-CoA synthase (TPRDPCOAS)
   ATP + Dephospho-CoA + H+ ⇌ Adenine + 2-(5-triphosphoribosyl)-3-dephospho-CoA  (cytosol)
   Genes: WP_002894672.1 or HMPREF9381_RS05840 or WP_002903780.1 or HMPREF9381_RS03850
2. Peptide-methionine thioredoxin-disulfide S-oxidoreductase (TRDOXOX)
   H2O + Peptide-L-methionine + Oxidized thioredoxin ⇌ Peptide-L-methionine (R)-S-oxide + Reduced thioredoxin  (cytosol)
   Genes: WP_002903766.1 or HMPREF9381_RS06825 or HMPREF9381_RS10210

CoA catabolism
1. ATP:Pantothenate 4-Phosphotransferase (r0679), EC 2.7.1.33
   N-[(R)-pantothenoyl]-L-cysteinate + ATP ⇌ N-((R)-4-Phosphopantothenoyl)-L-cysteine + ADP + H+  (cytosol)
   Genes: HMPREF9381_RS07200

Bile acid synthesis
1. Alcohol Dehydrogenase Bile Acid Biosynthesis (r0739)
   NAD+ + 5beta-cholestane-3alpha,7alpha,26-triol ⇌ H+ + NADH + 3alpha,7alpha-dihydroxy-5beta-cholestan-26-al  (cytosol)
   Genes: HMPREF9381_RS03000 or HMPREF9381_RS09545 or WP_002898647.1 or HMPREF9381_RS07685 or WP_002903897.1 or HMPREF9381_RS00395